A KEGG organism pathway
Organism: Nocardioides sp. QY071 (Prokaryotes > Bacteria > Actinomycetota > Nocardioides)
Genes are placed on KEGG's reference pathway by orthology. The organism may not use every step.
Only part of this genome's gene assignments is listed here.

## Reactions
  L-Tyrosine <=> 3-(4-Hydroxyphenyl)pyruvate. L-Tyrosine + 2-Oxoglutarate <=> 3-(4-Hydroxyphenyl)pyruvate + L-Glutamate (R00734, EC 2.6.1.9). Catalysed by histidinol-phosphate aminotransferase: QI633_00620.

The pathway described above: Novobiocin biosynthesis - Nocardioides sp. QY071
KEGG pathway nocq00401
Class: Metabolism > Biosynthesis of other secondary metabolites
